One subsystem of 36809.583 (emmamglass/ProbioticsAndWomensHealth), a genome-scale metabolic model of Mycobacteroides abscessus: 13 reactions and 16 genes.
The model file names no subsystems; reactions are grouped by the subsystem or pathway that their identifiers have in BiGG, VMH, KEGG or MetaCyc, so a group may be only a fragment of its pathway.
The model names genes by KEGG entries, such as mab:MAB_2788. These are probably homologs, not this organism's own genes.

1. Isocitrate Dehydrogenase (Nadp+), EC 1.1.1.42
   NADP + Isocitrate -> NADPH + CO2 + 2-Oxoglutarate  (cytosol)
   Genes: mab:MAB_3686c

2. (5-Glutamyl)-peptide:amino-acid 5-glutamyltransferase, EC 2.3.2.2
   R-S-Glutathione + H2O <-> R-S-Cysteinylglycine + L-Glutamate  (cytosol)
   Genes: mab:MAB_2788 or amd:AMED_0106

3. Glutathione Gamma-Glutamylaminopeptidase, EC 2.3.2.2, 3.4.19.13
   H2O + GSH <-> L-Glutamate + Cys-Gly  (cytosol)
   Genes: mab:MAB_2788 or amd:AMED_0106

4. Gamma-Glutamylcysteine Synthetase, EC 6.3.2.2
   ATP + L-Glutamate + L-Cysteine -> gamma-Glutamylcysteine + ADP + Phosphate + H+  (cytosol)
   Genes: rav:AAT18_12605 or mab:MAB_4183c or mab:MAB_2558 or mab:MAB_0369 or fre:Franean1_2292

5. (5-L-Glutamyl)-L-amino-acid 5-glutamyltransferase (cyclizing), EC 2.3.2.4
   gamma-Glutamylcysteine -> 5-Oxoproline + L-Cysteine  (cytosol)
   Genes: mvu:Metvu_1295

6. L-cysteinylglycine dipeptidase, EC 3.4.11.1, 3.4.11.2, 3.4.11.23
   Cys-Gly + H2O <-> Glycine + L-Cysteine  (cytosol)
   Genes: mab:MAB_1571c or caci:CLOAM1498 or mab:MAB_1948c

7. Cytosol Aminopeptidase, EC 3.4.11.1, 3.4.11.2, 3.4.11.23
   R-S-Cysteinylglycine + H2O <-> R-S-Alanine + Glycine  (cytosol)
   Genes: mab:MAB_1571c or caci:CLOAM1498 or mab:MAB_1948c

8. (5-L-Glutamyl)-L-amino-acid 5-glutamyltransferase (cyclizing), EC 2.3.2.4
   (5-L-Glutamyl)-L-amino acid <-> 5-Oxoproline + L-Amino acid  (cytosol)
   Genes: mvu:Metvu_1295

9. Glutathione:L-Amino-Acid 5-Glutamyltransferase, EC 2.3.2.2
   L-Amino acid + GSH <-> (5-L-Glutamyl)-L-amino acid + Cys-Gly  (cytosol)
   Genes: mab:MAB_2788 or amd:AMED_0106

10. Glutathione Reductase (Nadph), EC 1.6.4.2, 1.8.1.7
   Oxidized glutathione + NADPH + H+ <-> NADP + 2 GSH  (cytosol)
   Genes: mzh:Mzhil_1631 or mmi:MMAR_p09

11. GLUTATHIONE PEROXIDASE 6, EC 1.11.1.9
   H2O2 + 2 GSH -> 2 H2O + Oxidized glutathione  (cytosol)
   Genes: mab:MAB_0693

12. gamma-L-Glutamyl-L-cysteinyl-glycine:spermidine ligase (ADP-forming), EC 6.3.1.8, 6.3.1.9
   Spermidine + ATP + GSH -> Glutathionylspermidine + ADP + Phosphate + H+  (cytosol)
   Genes: saga:M5M_11030

13. gamma-L-Glutamyl-L-cysteinyl-glycine:spermidine amidase, EC 3.5.1.-, 3.5.1.78
   H2O + Glutathionylspermidine <-> GSH + Spermidine  (cytosol)
   Genes: saga:M5M_11030

Subsystem: Glutathione metabolism